Organism: Homo sapiens
Category: Metabolite Pathway / Metabolic

Summary:
A triglyceride (TG, triacylglycerol, TAG, or triacylglyceride) is an ester derived from glycerol and three fatty acids. Triglycerides are the main constituents of body fat in humans and other animals, as well as vegetable fat. They are also present in the blood to enable the bidirectional transference of adipose fat and blood glucose from the liver, and are a major component of human skin oils. (Wikipedia) De novo biosynthesis of triglycerides is also known as the phosphatidic acid pathway, and it is mainly associated with the liver and adipose tissue. All membrane-localized enzymes are coloured dark green in the image. First, dihydroxyacetone phosphate (or glycerone phosphate) from glycolysis is used by the cytosolic enzyme glycerol-3-phosphate dehydrogenase [NAD(+)] to synthesize sn-glycerol 3-phosphate. Second, the mitochondrial outer membrane enzyme glycerol-3-phosphate acyltransferase esterifies an acyl-group to the sn-1 position of sn-glycerol 3-phosphate to form 1-acyl-sn-glycerol 3-phosphate (lysophosphatidic acid or LPA). The next three steps are localized to the endoplasmic reticulum membrane. The enzyme 1-acyl-sn-glycerol-3-phosphate acyltransferase converts LPA into phosphatidic acid (1,2-diacyl-sn-glycerol 3-phosphate) by esterifying an acyl-group to the sn-2 position of the glycerol backbone. Next, magnesium-dependent phosphatidate phosphatase catalyzes the conversion of phosphatidic acid into diacylglycerol. Last, the enzyme diacylglycerol O-acyltransferase synthesizes triacylglycerol from diacylglycerol and a fatty acyl-CoA.

Steps:
1. NADH + Dihydroxyacetone phosphate + Hydrogen Ion => NAD + Glycerol 3-phosphate; catalysed by Glycerol-3-phosphate dehydrogenase [NAD(+)], cytoplasmic (GPD1)
2. Tetracosanoyl-CoA + Glycerol 3-phosphate => Coenzyme A + LPA(24:0/0:0); catalysed by Glycerol-3-phosphate acyltransferase 1, mitochondrial (GPAM)
3. Gondoyl-CoA + LPA(24:0/0:0) => Coenzyme A + PA(24:0/20:1(11Z)); catalysed by 1-acyl-sn-glycerol-3-phosphate acyltransferase alpha (AGPAT1)
4. Water + PA(24:0/20:1(11Z)) => Phosphate + DG(24:0/20:1(11Z)/0:0); catalysed by Phosphatidate phosphatase LPIN1 (LPIN1)
5. Eicosatetraenoyl-CoA + DG(24:0/20:1(11Z)/0:0) => Coenzyme A + TG(24:0/20:1(11Z)/20:4(8Z,11Z,14Z,17Z)); catalysed by Diacylglycerol O-acyltransferase 1 (DGAT1)

Linked pathways:
Glycolysis via Dihydroxyacetone phosphate

Proteins:
Glycerol-3-phosphate acyltransferase 1, mitochondrial (GPAM, Q9HCL2); Glycerol-3-phosphate dehydrogenase [NAD(+)], cytoplasmic (GPD1, P21695); 1-acyl-sn-glycerol-3-phosphate acyltransferase alpha (AGPAT1, Q99943); Diacylglycerol O-acyltransferase 1 (DGAT1, O75907); Phosphatidate phosphatase LPIN1 (LPIN1, Q14693)

Metabolites:
Coenzyme A; DG(24:0/20:1(11Z)/0:0); Dihydroxyacetone phosphate; Eicosatetraenoyl-CoA; Glycerol 3-phosphate; Gondoyl-CoA; Hydrogen Ion; LPA(24:0/0:0); NAD; NADH; PA(24:0/20:1(11Z)); Phosphate; TG(24:0/20:1(11Z)/20:4(8Z,11Z,14Z,17Z)); Tetracosanoyl-CoA; Water

References:
PMID 18238778, PMID 21873652, PMID 16214399, PMID 8944226, PMID 24549054, PMID 7772607, PMID 14702039, PMID 17974005

Pathway: De Novo Triacylglycerol Biosynthesis TG(24:0/20:1(11Z)/20:4(8Z,11Z,14Z,17Z)) (SMP0020320, PW021195)